iBT721_standlized (Lactobacillus_reuteri_MM41A_GEM): Sterol Biosynthesis
Organism: Lactiplantibacillus plantarum WCFS1
4 reactions and 4 genes.
The model file names no subsystems; reactions are grouped by the subsystem or pathway that their identifiers have in BiGG, VMH, KEGG or MetaCyc, so a group may be only a fragment of its pathway.

1. Hydroxymethylglutaryl CoA reductase (HMGCOAR), EC 1.1.1.34
   CoA + (R)-mevalonate + 2 NADP+ <-> 2 H+ + Hydroxymethylglutaryl-CoA + 2 NADPH  (cytosol)
   Genes: lp_0447

2. mevalonate kinase (atp) (MEVK1), EC 2.7.1.36
   ATP(4-) + (R)-mevalonate -> (R)-5-phosphonatomevalonate(3-) + ADP + H+  (cytosol)
   Genes: lp_1735

3. phosphomevalonate kinase (PMEVK), EC 2.7.4.2
   (R)-5-phosphonatomevalonate(3-) + ATP(4-) -> (R)-5-Diphosphomevalonate + ADP  (cytosol)
   Genes: lp_1733

4. diphosphomevalonate decarboxylase (DPMVD), EC 4.1.1.33
   (R)-5-Diphosphomevalonate + ATP(4-) -> ADP + CO2 + Isopentenyl diphosphate + phosphate  (cytosol)
   Genes: lp_1734